Organism: Homo sapiens
Category: Metabolic

Description:
A triglyceride (TG, triacylglycerol, TAG, or triacylglyceride) is an ester derived from glycerol and three fatty acids. Triglycerides are the main constituents of body fat in humans and other animals, as well as vegetable fat. They are also present in the blood to enable the bidirectional transference of adipose fat and blood glucose from the liver, and are a major component of human skin oils. (Wikipedia) De novo biosynthesis of triglycerides is also known as the phosphatidic acid pathway, and it is mainly associated with the liver and adipose tissue. All membrane-localized enzymes are coloured dark green in the image. First, dihydroxyacetone phosphate (or glycerone phosphate) from glycolysis is used by the cytosolic enzyme glycerol-3-phosphate dehydrogenase [NAD(+)] to synthesize sn-glycerol 3-phosphate. Second, the mitochondrial outer membrane enzyme glycerol-3-phosphate acyltransferase esterifies an acyl-group to the sn-1 position of sn-glycerol 3-phosphate to form 1-acyl-sn-glycerol 3-phosphate (lysophosphatidic acid or LPA). The next three steps are localized to the endoplasmic reticulum membrane. The enzyme 1-acyl-sn-glycerol-3-phosphate acyltransferase converts LPA into phosphatidic acid (1,2-diacyl-sn-glycerol 3-phosphate) by esterifying an acyl-group to the sn-2 position of the glycerol backbone. Next, magnesium-dependent phosphatidate phosphatase catalyzes the conversion of phosphatidic acid into diacylglycerol. Last, the enzyme diacylglycerol O-acyltransferase synthesizes triacylglycerol from diacylglycerol and a fatty acyl-CoA.

Proteins:
Glycerol-3-phosphate acyltransferase 1, mitochondrial (GPAM, Q9HCL2); Glycerol-3-phosphate dehydrogenase [NAD(+)], cytoplasmic (GPD1, P21695); 1-acyl-sn-glycerol-3-phosphate acyltransferase alpha (AGPAT1, Q99943); Diacylglycerol O-acyltransferase 1 (DGAT1, O75907); Phosphatidate phosphatase LPIN1 (LPIN1, Q14693)

Metabolites:
Coenzyme A; DG(14:1(9Z)/18:3(6Z,9Z,12Z)/0:0); Dihydroxyacetone phosphate; Eicosapentaenoyl-CoA; Glycerol 3-phosphate; Hydrogen Ion; LPA(14:1(9Z)/0:0); Myristoleoyl-CoA; NAD; NADH; PA(14:1(9Z)/18:3(6Z,9Z,12Z)); Phosphate; TG(14:1(9Z)/18:3(6Z,9Z,12Z)/20:5(5Z,8Z,11Z,14Z,17Z)); Water; gamma-Linolenoyl-CoA

Reactions and transport:
1. NADH + Dihydroxyacetone phosphate + Hydrogen Ion => NAD + Glycerol 3-phosphate; catalysed by Glycerol-3-phosphate dehydrogenase [NAD(+)], cytoplasmic (GPD1)
2. Myristoleoyl-CoA + Glycerol 3-phosphate => Coenzyme A + LPA(14:1(9Z)/0:0); catalysed by Glycerol-3-phosphate acyltransferase 1, mitochondrial (GPAM)
3. gamma-Linolenoyl-CoA + LPA(14:1(9Z)/0:0) => Coenzyme A + PA(14:1(9Z)/18:3(6Z,9Z,12Z)); catalysed by 1-acyl-sn-glycerol-3-phosphate acyltransferase alpha (AGPAT1)
4. Water + PA(14:1(9Z)/18:3(6Z,9Z,12Z)) => DG(14:1(9Z)/18:3(6Z,9Z,12Z)/0:0) + Phosphate; catalysed by Phosphatidate phosphatase LPIN1 (LPIN1)
5. Eicosapentaenoyl-CoA + DG(14:1(9Z)/18:3(6Z,9Z,12Z)/0:0) => Coenzyme A + TG(14:1(9Z)/18:3(6Z,9Z,12Z)/20:5(5Z,8Z,11Z,14Z,17Z)); catalysed by Diacylglycerol O-acyltransferase 1 (DGAT1)

Linked pathways:
Glycolysis via Dihydroxyacetone phosphate

References:
PMID 18238778, PMID 21873652, PMID 16214399, PMID 8944226, PMID 24549054, PMID 7772607, PMID 14702039, PMID 17974005

Pathway: De Novo Triacylglycerol Biosynthesis TG(14:1(9Z)/18:3(6Z,9Z,12Z)/20:5(5Z,8Z,11Z,14Z,17Z)) (SMP0020976, PW021851)